One subsystem of Clostridium_sp_SS2_1 (ChildrenGutMicrobialGEMs), a genome-scale metabolic model of an organism that the file does not name: 6 reactions.

reaction | equation | compartment | EC | gene rule | PMID
Glycerol:NAD+ oxidoreductase | NAD + Glycerol ⇌ H+ + NADH + Glycerone | cytosol | 1.1.1.6 | - | -
ATP:glycerone phosphotransferase | ATP + Glycerone ⇌ ADP + Glycerone-phosphate | cytosol | 2.7.1.29 | - | -
Glycerol:NAD+ oxidoreductase | NAD + Glycerol ⇌ H+ + NADH + D-Glyceraldehyde | cytosol | 1.1.1.- | - | -
D-Glyceraldehyde:NAD+ oxidoreductase | H2O + NAD + D-Glyceraldehyde → 2 H+ + NADH + Glycerate | cytosol | 1.2.1.3 | - | -
propane-1,3-diol:NAD+ 1-oxidoreductase | NAD + 1,3-Propanediol ⇌ H+ + NADH + 3-Hydroxypropanal | cytosol | 1.1.1.202 | - | -
ATP:glycerol 3-phosphotransferase | ATP + Glycerol ⇌ ADP + Glycerol-3-phosphate | cytosol | 2.7.1.30 | - | -

Subsystem: Glycerolipid metabolism